A KEGG organism pathway
Organism: Sceloporus undulatus (fence lizard) (Eukaryotes > Animals > Reptiles > Squamata) (part 3 of 3)
The steps and any description are KEGG's general ones. This genome's genes are matched to them by orthology.

Further reactions
  D-Fructose 6-phosphate <=> D-Fructose 1,6-bisphosphate. D-Fructose 1,6-bisphosphate + H2O <=> D-Fructose 6-phosphate + Orthophosphate (R00762, EC 3.1.3.11). Catalysed by fructose-1,6-bisphosphatase I: FBP1 (121921483), 121923839.
  L-2-Aminoadipate <=> 2-Oxoadipate. L-2-Aminoadipate + 2-Oxoglutarate <=> 2-Oxoadipate + L-Glutamate (R01939, EC 2.6.1.39). Catalysed by kynurenine/2-aminoadipate aminotransferase: AADAT (121931137), 121931235.
  2-Oxoadipate <=> Glutaryl-CoA. 2-Oxoadipate + CoA + NAD+ <=> Glutaryl-CoA + CO2 + NADH + H+ (R01933, EC 1.2.1.-). Catalysed by dihydrolipoyl dehydrogenase: DLD; 2-oxoglutarate dehydrogenase E2 component (dihydrolipoamide succinyltransferase): DLST; 2-oxoadipate dehydrogenase E1 component: DHTKD1 (121930960).
  Glutaryl-CoA <=> Crotonoyl-CoA. Glutaryl-CoA + Electron-transferring flavoprotein <=> Crotonoyl-CoA + Reduced electron-transferring flavoprotein + CO2 (R02488, EC 1.3.8.6). Catalysed by glutaryl-CoA dehydrogenase: GCDH (121922055).
  L-2-Aminoadipate 6-semialdehyde <=> N6-(L-1,3-Dicarboxypropyl)-L-lysine. N6-(L-1,3-Dicarboxypropyl)-L-lysine + NAD+ + H2O <=> L-Glutamate + L-2-Aminoadipate 6-semialdehyde + NADH + H+ (R02313, EC 1.5.1.9). Catalysed by alpha-aminoadipic semialdehyde synthase: AASS (121930747).
  N6-(L-1,3-Dicarboxypropyl)-L-lysine <=> L-Lysine. N6-(L-1,3-Dicarboxypropyl)-L-lysine + NADP+ + H2O <=> L-Lysine + 2-Oxoglutarate + NADPH + H+ (R00716, EC 1.5.1.8). Catalysed by alpha-aminoadipic semialdehyde synthase: AASS.
  L-2-Aminoadipate <=> L-2-Aminoadipate 6-semialdehyde. L-2-Aminoadipate 6-semialdehyde + NAD+ + H2O <=> L-2-Aminoadipate + NADH + H+ (R03102, EC 1.2.1.31). Catalysed by aldehyde dehydrogenase family 7 member A1: ALDH7A1.
  L-2-Aminoadipate <=> L-2-Aminoadipate 6-semialdehyde. L-2-Aminoadipate 6-semialdehyde + NADP+ + H2O <=> L-2-Aminoadipate + NADPH + H+ (R03103, EC 1.2.1.31). Catalysed by aldehyde dehydrogenase family 7 member A1: ALDH7A1.
  Cephalosporin C <=> (7R)-7-(5-Carboxy-5-oxopentanoyl)aminocephalosporinate. Cephalosporin C + H2O + Oxygen <=> (7R)-7-(5-Carboxy-5-oxopentanoyl)aminocephalosporinate + Ammonia + Hydrogen peroxide (R07400, EC 1.4.3.3). Catalysed by D-amino-acid oxidase: DAO (121916653).
  S-Adenosyl-L-methionine <=> S-Adenosylmethioninamine. S-Adenosyl-L-methionine + H+ <=> S-Adenosylmethioninamine + CO2 (R00178, EC 4.1.1.50). Catalysed by S-adenosylmethionine decarboxylase: AMD1 (121919790).
  L-Arginine <=> Urea + L-Ornithine. L-Arginine + H2O <=> L-Ornithine + Urea (R00551, EC 3.5.3.1). Catalysed by arginase: ARG2 (121915035).
  L-Arginine <=> L-Citrulline. 2 L-Arginine + 4 Oxygen + 3 NADPH + 3 H+ <=> 2 Nitric oxide + 2 L-Citrulline + 3 NADP+ + 4 H2O (R00557, EC 1.14.13.39). Catalysed by nitric-oxide synthase, brain: NOS1 (121916538); nitric-oxide synthase, inducible: 121917020; nitric-oxide synthase, endothelial: NOS3 (121934954).
  L-Arginine <=> Agmatine. L-Arginine <=> Agmatine + CO2 (R00566, EC 4.1.1.19). Catalysed by arginine decarboxylase: AZIN2 (121916265).
  Propanoyl-CoA <=> (S)-Methylmalonyl-CoA. ATP + Propanoyl-CoA + HCO3- <=> ADP + Orthophosphate + (S)-Methylmalonyl-CoA (R01859, EC 6.4.1.3). Catalysed by propionyl-CoA carboxylase alpha subunit: PCCA (121925450); propionyl-CoA carboxylase beta subunit: PCCB (121925505).
  Isocitrate <=> 2-Oxoglutarate. Isocitrate + NAD+ <=> 2-Oxoglutarate + CO2 + NADH + H+ (R00709, EC 1.1.1.41). Catalysed by isocitrate dehydrogenase (NAD+): IDH3G (121922100), IDH3B (121930528), IDH3A (121934202).
  Isocitrate <=> Oxalosuccinate. Isocitrate + NADP+ <=> Oxalosuccinate + NADPH + H+ (R01899, EC 1.1.1.42). Catalysed by isocitrate dehydrogenase: IDH1 (121930898), IDH2 (121933427).
  Oxalosuccinate <=> 2-Oxoglutarate. Oxalosuccinate <=> 2-Oxoglutarate + CO2 (R00268, EC 1.1.1.42). Catalysed by isocitrate dehydrogenase: IDH1, IDH2.
  (S)-Malate <=> Fumarate. (S)-Malate <=> Fumarate + H2O (R01082, EC 4.2.1.2). Catalysed by fumarate hydratase, class II: FH (121934596).
  D-Glucose 1-phosphate <=> alpha-D-Glucose 6-phosphate (R00959, EC 5.4.2.2). Catalysed by phosphoglucomutase: PGM1 (121928495); phosphoglucomutase / phosphopentomutase: PGM2 (121932004).
  alpha-D-Glucose 6-phosphate <=> beta-D-Glucose 6-phosphate (R02739, EC 5.3.1.9). Catalysed by glucose-6-phosphate isomerase: GPI (121914875).
  beta-D-Glucose 6-phosphate <=> D-Glucono-1,5-lactone 6-phosphate. beta-D-Glucose 6-phosphate + NADP+ <=> D-Glucono-1,5-lactone 6-phosphate + NADPH + H+ (R02736, EC 1.1.1.363, 1.1.1.49). Catalysed by glucose-6-phosphate 1-dehydrogenase: G6PD (121922696); hexose-6-phosphate dehydrogenase: H6PD (121936550).
  D-Glucono-1,5-lactone 6-phosphate <=> 6-Phospho-D-gluconate. D-Glucono-1,5-lactone 6-phosphate + H2O <=> 6-Phospho-D-gluconate (R02035, EC 3.1.1.31). Catalysed by 6-phosphogluconolactonase: PGLS (121923537); hexose-6-phosphate dehydrogenase: H6PD.
  6-Phospho-D-gluconate <=> D-Ribulose 5-phosphate. 6-Phospho-D-gluconate + NADP+ <=> D-Ribulose 5-phosphate + CO2 + NADPH + H+ (R01528, EC 1.1.1.44). Catalysed by 6-phosphogluconate dehydrogenase: PGD (121936802).
  6-Phospho-D-gluconate <=> D-Ribulose 5-phosphate. 6-Phospho-D-gluconate + NAD+ <=> D-Ribulose 5-phosphate + CO2 + NADH + H+ (R10221, EC 1.1.1.343). Catalysed by 6-phosphogluconate dehydrogenase: PGD.
  beta-D-Glucose 6-phosphate <=> D-Glucono-1,5-lactone 6-phosphate. beta-D-Glucose 6-phosphate + NAD+ <=> D-Glucono-1,5-lactone 6-phosphate + NADH + H+ (R10907, EC 1.1.1.363). Catalysed by glucose-6-phosphate 1-dehydrogenase: G6PD.
  alpha-D-Glucose 6-phosphate <=> beta-D-Fructose 6-phosphate (R02740, EC 5.3.1.9). Catalysed by glucose-6-phosphate isomerase: GPI.
  alpha-D-Glucose 6-phosphate <=> D-Fructose 6-phosphate (R13199, EC 5.3.1.9). Catalysed by glucose-6-phosphate isomerase: GPI.
  D-Glucose 1-phosphate <=> D-Glucose 6-phosphate (R08639, EC 5.4.2.2). Catalysed by phosphoglucomutase: PGM1.
  D-Glucose 6-phosphate <=> D-Glucose. ATP + D-Glucose <=> ADP + D-Glucose 6-phosphate (R00299, EC 2.7.1.1, 2.7.1.2). Catalysed by hexokinase: HK3 (121924101), 121925397, HKDC1 (121925398), HK2 (121935123); glucokinase: GCK (121934329).
  D-Glucono-1,5-lactone <=> D-Gluconic acid. D-Glucono-1,5-lactone + H2O <=> D-Gluconic acid (R01519, EC 3.1.1.17). Catalysed by gluconolactonase: 121926189, 121926913.
  D-Gluconic acid <=> 6-Phospho-D-gluconate. ATP + D-Gluconic acid <=> ADP + 6-Phospho-D-gluconate (R01737, EC 2.7.1.12). Catalysed by gluconokinase: IDNK (121923381).
  D-Glucose 6-phosphate <=> D-Glucose. D-Glucose 6-phosphate + H2O <=> D-Glucose + Orthophosphate (R00303, EC 3.1.3.9). Catalysed by glucose-6-phosphatase: G6PC2 (121921722), G6PC3 (121932522), 121933438, 121935131.
  D-Glucose 6-phosphate <=> D-Fructose 6-phosphate (R00771, EC 5.3.1.9). Catalysed by glucose-6-phosphate isomerase: GPI.
  D-Glucose 6-phosphate <=> 1D-myo-Inositol 3-phosphate (R07324, EC 5.5.1.4). Catalysed by myo-inositol-1-phosphate synthase: ISYNA1 (121916609).
  1D-myo-Inositol 3-phosphate <=> myo-Inositol. 1D-myo-Inositol 3-phosphate + H2O <=> myo-Inositol + Orthophosphate (R01187, EC 3.1.3.25). Catalysed by myo-inositol-1(or 4)-monophosphatase: IMPA2 (121929512), IMPA1 (121929587).
  Starch <=> D-Glucose 1-phosphate. Starch + Orthophosphate <=> Amylose + D-Glucose 1-phosphate (R02111, EC 2.4.1.1). Catalysed by glycogen phosphorylase: PYGM (121915621), PYGB (121916921), 121927249; glycogen debranching enzyme: AGL (121927948).
  Starch <=> Maltose + Dextrin. Starch <=> Dextrin + Maltose (R02112, EC 3.2.1.1). Catalysed by alpha-amylase: 121928826.
  Maltodextrin <=> Maltose. Maltodextrin + H2O <=> Maltose (R11262, EC 3.2.1.1). Catalysed by alpha-amylase: 121928826.
  alpha,alpha-Trehalose <=> D-Glucose. alpha,alpha-Trehalose + H2O <=> 2 D-Glucose (R00010, EC 3.2.1.28). Catalysed by alpha,alpha-trehalase: TREH (121935536).
  Succinate <=> Succinyl-CoA. GTP + Succinate + CoA <=> GDP + Orthophosphate + Succinyl-CoA (R00432, EC 6.2.1.4). Catalysed by succinyl-CoA synthetase alpha subunit: SUCLG1 (121931347); succinyl-CoA synthetase beta subunit: SUCLG2 (121922832), SUCLA2 (121932627), 121933144, 121933145.
  Succinate <=> Succinyl-CoA. ITP + Succinate + CoA <=> IDP + Orthophosphate + Succinyl-CoA (R00727, EC 6.2.1.4). Catalysed by succinyl-CoA synthetase alpha subunit: SUCLG1; succinyl-CoA synthetase beta subunit: SUCLG2, SUCLA2, 121933144, 121933145.
  Succinate <=> Fumarate. Quinone + Succinate <=> Hydroquinone + Fumarate (R02164, EC 1.3.5.1). Catalysed by succinate dehydrogenase (ubiquinone) flavoprotein subunit: SDHA (121934876); succinate dehydrogenase (ubiquinone) iron-sulfur subunit: SDHB (121936288); succinate dehydrogenase (ubiquinone) cytochrome b560 subunit: SDHC (121915695).
  L-Threonine <=> Glycine. L-Threonine <=> Glycine + Acetaldehyde (R00751, EC 4.1.2.48). Catalysed by threonine aldolase: 121922786.
  L-Threonine <=> 2-Oxobutanoate. L-Threonine <=> 2-Oxobutanoate + Ammonia (R00996, EC 4.3.1.19). Catalysed by threonine dehydratase: 121925874; L-serine/L-threonine ammonia-lyase: 121916451, SDS.
  Fe-coproporphyrin III <=> Coproporphyrin III. Fe-coproporphyrin III + 2 H+ <=> Coproporphyrin III + Fe2+ (R11329, EC 4.99.1.9). Catalysed by protoporphyrin/coproporphyrin ferrochelatase: FECH.
  Aminofructose 6-phosphate <=> Iminoerythrose 4-phosphate. Aminofructose 6-phosphate + D-Ribose 5-phosphate <=> Iminoerythrose 4-phosphate + Sedoheptulose 7-phosphate (R06590, EC 2.2.1.1). Catalysed by transketolase: 121918808, TKT, TKTL1.
  Cadaverine <=> 5-Aminopentanal. Cadaverine + H2O + Oxygen <=> 5-Aminopentanal + Ammonia + Hydrogen peroxide (R06740, EC 1.4.3.21). Catalysed by primary-amine oxidase: 121924846, 121934530, 121935130.
  AMP <=> ADP. ADP + H2O <=> AMP + Orthophosphate (R00122, EC 3.6.1.5). Catalysed by apyrase: ENTPD1, ENTPD3, ENTPD8.
  AMP <=> ADP. ATP + AMP <=> 2 ADP (R00127, EC 2.7.4.3). Catalysed by adenylate kinase: AK7 (121919885), 121930331, AK1 (121936532), AK8 (121937128); adenylate kinase: AK6 (121921713); adenylate/nucleoside-diphosphate kinase: AK9.
  AMP <=> IMP. AMP + H2O <=> IMP + Ammonia (R00181, EC 3.5.4.6). Catalysed by AMP deaminase: AMPD3 (121927868), AMPD2 (121928272), AMPD1 (121929624).
  IMP <=> 1-(5'-Phosphoribosyl)-5-formamido-4-imidazolecarboxamide. IMP + H2O <=> 1-(5'-Phosphoribosyl)-5-formamido-4-imidazolecarboxamide (R01127, EC 3.5.4.10). Catalysed by phosphoribosylaminoimidazolecarboxamide formyltransferase / IMP cyclohydrolase: ATIC (121919276).
  IMP <=> Xanthosine 5'-phosphate. IMP + NAD+ + H2O <=> Xanthosine 5'-phosphate + NADH + H+ (R01130, EC 1.1.1.205). Catalysed by IMP dehydrogenase: IMPDH2 (121922251), IMPDH1 (121931225).
  Xanthosine 5'-phosphate <=> Xanthine. Xanthosine 5'-phosphate + Diphosphate <=> Xanthine + 5-Phospho-alpha-D-ribose 1-diphosphate (R02142, EC 2.4.2.8). Catalysed by hypoxanthine phosphoribosyltransferase: 121914840, HPRT1 (121937103).
  Xanthosine 5'-phosphate <=> Xanthosine. Xanthosine 5'-phosphate + H2O <=> Xanthosine + Orthophosphate (R02719, EC 3.1.3.5). Catalysed by 5'-nucleotidase: NT5M (121914865), NT5C1A (121916291), 121919950, NT5C (121920751), NT5C2 (121926179), NT5DC4 (121932681), 121936994; 5'-nucleotidase: 121917351, 121917454.
  AMP <=> ADP. Nucleoside triphosphate + AMP <=> NDP + ADP (R00333, EC 2.7.4.10). Catalysed by nucleoside-triphosphate--adenylate kinase: AK3 (121923671).
  L-Asparagine <=> L-Aspartate. L-Asparagine + H2O <=> L-Aspartate + Ammonia (R00485, EC 3.5.1.1). Catalysed by L-asparaginase / beta-aspartyl-peptidase: ASRGL1 (121929556).
  Sulfate <=> Adenylyl sulfate. ATP + Sulfate <=> Diphosphate + Adenylyl sulfate (R00529, EC 2.7.7.4). Catalysed by 3'-phosphoadenosine 5'-phosphosulfate synthase: PAPSS2 (121925273), PAPSS1 (121931512).
  L-Asparagine <=> L-Aspartate. ATP + L-Aspartate + L-Glutamine + H2O <=> AMP + Diphosphate + L-Asparagine + L-Glutamate (R00578, EC 6.3.5.4). Catalysed by asparagine synthase (glutamine-hydrolysing): ASNS (121935296).
  N-Acetylornithine <=> L-Ornithine. N-Acetylornithine + H2O <=> Acetate + L-Ornithine (R00669, EC 3.5.1.14). Catalysed by aminoacylase: ACY1 (121920958).
  (S)-Lactate <=> Pyruvate. (S)-Lactate + NAD+ <=> Pyruvate + NADH + H+ (R00703, EC 1.1.1.27). Catalysed by L-lactate dehydrogenase: 121924900, LDHB (121931821).
  Ethanol <=> Acetaldehyde. Ethanol + NADP+ <=> Acetaldehyde + NADPH + H+ (R00746, EC 1.1.1.2). Catalysed by alcohol dehydrogenase (NADP+): AKR1A1 (121928980).
  Ethanol <=> Acetaldehyde. Ethanol + NAD+ <=> Acetaldehyde + NADH + H+ (R00754, EC 1.1.1.1). Catalysed by S-(hydroxymethyl)glutathione dehydrogenase / alcohol dehydrogenase: 121931723; alcohol dehydrogenase 1/7: 121917915, 121932235, 121932236, 121932237, 121932238, 121932242, 121932243, 121932244, 121932291, 121932292, 121932293.
  5-Phosphoribosylamine <=> 5-Phospho-alpha-D-ribose 1-diphosphate. 5-Phosphoribosylamine + Diphosphate + L-Glutamate <=> L-Glutamine + 5-Phospho-alpha-D-ribose 1-diphosphate + H2O (R01072, EC 2.4.2.14). Catalysed by amidophosphoribosyltransferase: PPAT (121931241).
  L-Leucine <=> 4-Methyl-2-oxopentanoate. L-Leucine + 2-Oxoglutarate <=> 4-Methyl-2-oxopentanoate + L-Glutamate (R01090, EC 2.6.1.42). Catalysed by branched-chain amino acid aminotransferase: BCAT1, BCAT2.
  Butanoyl-CoA <=> Crotonoyl-CoA. Butanoyl-CoA + FAD <=> FADH2 + Crotonoyl-CoA (R01175, EC 1.3.3.6, 1.3.8.1, 1.3.8.7). Catalysed by acyl-CoA oxidase: ACOX1, ACOX3; butyryl-CoA dehydrogenase: ACADS (121916547); acyl-CoA dehydrogenase: ACADM (121928878); short-chain 2-methylacyl-CoA dehydrogenase: ACADSB (121926642).
  alpha-D-Glucose <=> beta-D-Glucose (R01602, EC 5.1.3.3). Catalysed by aldose 1-epimerase: GALM (121919146).
  beta-D-Glucose <=> beta-D-Glucose 6-phosphate. ATP + beta-D-Glucose <=> ADP + beta-D-Glucose 6-phosphate (R01600, EC 2.7.1.1, 2.7.1.2). Catalysed by hexokinase: HK3, 121925397, HKDC1, HK2; glucokinase: GCK.
  beta-D-Glucose <=> beta-D-Glucose 6-phosphate. beta-D-Glucose + ADP <=> beta-D-Glucose 6-phosphate + AMP (R09086, EC 2.7.1.147). Catalysed by ADP-dependent glucokinase: ADPGK (121933569).
  alpha-D-Glucose <=> alpha-D-Glucose 6-phosphate. ATP + alpha-D-Glucose <=> ADP + alpha-D-Glucose 6-phosphate (R01786, EC 2.7.1.1, 2.7.1.2). Catalysed by hexokinase: HK3, 121925397, HKDC1, HK2; glucokinase: GCK.
  (S)-3-Hydroxybutanoyl-CoA <=> Acetoacetyl-CoA. (S)-3-Hydroxybutanoyl-CoA + NAD+ <=> Acetoacetyl-CoA + NADH + H+ (R01975, EC 1.1.1.35). Catalysed by 3-hydroxyacyl-CoA dehydrogenase: HADH (121931768); enoyl-CoA hydratase / 3-hydroxyacyl-CoA dehydrogenase / 3,2-trans-enoyl-CoA isomerase: EHHADH (121927038).
  2-Hexaprenyl-3-methyl-5-hydroxy-6-methoxy-1,4-benzoquinone <=> Ubiquinone-6. 2-Hexaprenyl-3-methyl-5-hydroxy-6-methoxy-1,4-benzoquinone + S-Adenosyl-L-methionine <=> Ubiquinone-6 + S-Adenosyl-L-homocysteine (R02175, EC 2.1.1.64). Catalysed by polyprenyldihydroxybenzoate methyltransferase / 3-demethylubiquinol 3-O-methyltransferase: COQ3.
  Bilirubin <=> Bilirubin beta-diglucuronide. 2 UDP-glucuronate + Bilirubin <=> 2 UDP + Bilirubin beta-diglucuronide (R02389, EC 2.4.1.17). Catalysed by glucuronosyltransferase: 121921380, 121921383, 121921388, 121935791.
  Bilirubin beta-diglucuronide <=> D-Urobilinogen. Bilirubin beta-diglucuronide + 2 H2O + 3 Reduced acceptor <=> D-Urobilinogen + 2 D-Glucuronate + 3 Acceptor (R04979, EC 3.2.1.31). Catalysed by beta-glucuronidase: GUSB (121916933).
  Bilirubin <=> Biliverdin. Bilirubin + NAD+ <=> Biliverdin + NADH + H+ (R02391, EC 1.3.1.24). Catalysed by biliverdin reductase: BLVRA (121935151); biliverdin reductase / flavin reductase: BLVRB (121916153).
  Bilirubin <=> Biliverdin. Bilirubin + NADP+ <=> Biliverdin + NADPH + H+ (R02393, EC 1.3.1.24). Catalysed by biliverdin reductase: BLVRA; biliverdin reductase / flavin reductase: BLVRB.
  Prunasin <=> Mandelonitrile. Prunasin + H2O <=> Mandelonitrile + D-Glucose (R02558, EC 3.2.1.21). Catalysed by beta-glucosidase: 121915466; beta-glucosidase: LCTL.
  Long-chain acyl-CoA <=> Long-chain fatty acid. Long-chain acyl-CoA + H2O <=> Long-chain fatty acid + CoA (R09450, EC 3.1.2.2). Catalysed by acyl-coenzyme A thioesterase THEM4: 121916218; acyl-coenzyme A thioesterase 7: ACOT7 (121937104).
  Long-chain acyl-CoA <=> Long-chain alcohol. Long-chain acyl-CoA + 2 NADPH + 2 H+ <=> Long-chain alcohol + 2 NADP+ + CoA (R10104, EC 1.2.1.84). Catalysed by alcohol-forming fatty acyl-CoA reductase: 121931470, 121931604, FAR1 (121934570).
  Prunasin <=> Amygdalin. Prunasin + D-Glucose <=> Amygdalin + H2O (R02985, EC 3.2.1.21). Catalysed by beta-glucosidase: 121915466; beta-glucosidase: LCTL.
  (S)-3-Hydroxybutanoyl-CoA <=> Crotonoyl-CoA. (S)-3-Hydroxybutanoyl-CoA <=> Crotonoyl-CoA + H2O (R03026, EC 4.2.1.17). Catalysed by enoyl-CoA hydratase: ECHS1 (121921263); enoyl-CoA hydratase / 3-hydroxyacyl-CoA dehydrogenase / 3,2-trans-enoyl-CoA isomerase: EHHADH; enoyl-CoA hydratase / long-chain 3-hydroxyacyl-CoA dehydrogenase: HADHA (121922293).
  (S)-2-Methylbutanoyl-CoA <=> 2-Methylbut-2-enoyl-CoA. (S)-2-Methylbutanoyl-CoA + Acceptor <=> 2-Methylbut-2-enoyl-CoA + Reduced acceptor (R03172, EC 1.3.8.1, 1.3.8.5, 1.3.8.7). Catalysed by butyryl-CoA dehydrogenase: ACADS; acyl-CoA dehydrogenase: ACADM; short-chain 2-methylacyl-CoA dehydrogenase: ACADSB.
  Links (S)-2-Methylbutanoyl-CoA and CoA. (S)-2-Methylbutanoyl-CoA + Enzyme N6-(dihydrolipoyl)lysine <=> CoA + [Dihydrolipoyllysine-residue (2-methylpropanoyl)transferase] S-(2-methylbutanoyl)dihydrolipoyllysine (R03174, EC 2.3.1.168). Catalysed by 2-oxoisovalerate dehydrogenase E2 component (dihydrolipoyl transacylase): DBT (121927800).
  Lathosterol <=> 5alpha-Cholest-8-en-3beta-ol (R03353, EC 5.3.3.5). Catalysed by cholestenol Delta-isomerase: EBP.
  Calcidiol <=> Vitamin D3. Calcidiol + [Oxidized NADPH---hemoprotein reductase] + H2O <=> Vitamin D3 + [Reduced NADPH---hemoprotein reductase] + Oxygen (R03611, EC 1.14.14.24). Catalysed by vitamin D 25-hydroxylase: 121918991.
  5'-Phosphoribosyl-N-formylglycinamide <=> 2-(Formamido)-N1-(5'-phosphoribosyl)acetamidine. ATP + 5'-Phosphoribosyl-N-formylglycinamide + L-Glutamine + H2O <=> ADP + Orthophosphate + 2-(Formamido)-N1-(5'-phosphoribosyl)acetamidine + L-Glutamate (R04463, EC 6.3.5.3). Catalysed by phosphoribosylformylglycinamidine synthase: PFAS (121933378).
  1-(5-Phospho-D-ribosyl)-5-amino-4-imidazolecarboxylate <=> Aminoimidazole ribotide. 1-(5-Phospho-D-ribosyl)-5-amino-4-imidazolecarboxylate <=> Aminoimidazole ribotide + CO2 (R04209, EC 4.1.1.21). Catalysed by phosphoribosylaminoimidazole carboxylase / phosphoribosylaminoimidazole-succinocarboxamide synthase: 121931240.
  1-(5-Phospho-D-ribosyl)-5-amino-4-imidazolecarboxylate <=> 1-(5'-Phosphoribosyl)-5-amino-4-(N-succinocarboxamide)-imidazole. ATP + 1-(5-Phospho-D-ribosyl)-5-amino-4-imidazolecarboxylate + L-Aspartate <=> ADP + Orthophosphate + 1-(5'-Phosphoribosyl)-5-amino-4-(N-succinocarboxamide)-imidazole (R04591, EC 6.3.2.6). Catalysed by phosphoribosylaminoimidazole carboxylase / phosphoribosylaminoimidazole-succinocarboxamide synthase: 121931240.
  1-(5'-Phosphoribosyl)-5-amino-4-(N-succinocarboxamide)-imidazole <=> 1-(5'-Phosphoribosyl)-5-amino-4-imidazolecarboxamide. 1-(5'-Phosphoribosyl)-5-amino-4-(N-succinocarboxamide)-imidazole <=> Fumarate + 1-(5'-Phosphoribosyl)-5-amino-4-imidazolecarboxamide (R04559, EC 4.3.2.2). Catalysed by adenylosuccinate lyase: ADSL (121930726).
  1-(5'-Phosphoribosyl)-5-amino-4-imidazolecarboxamide <=> 1-(5'-Phosphoribosyl)-5-formamido-4-imidazolecarboxamide. 10-Formyltetrahydrofolate + 1-(5'-Phosphoribosyl)-5-amino-4-imidazolecarboxamide <=> Tetrahydrofolate + 1-(5'-Phosphoribosyl)-5-formamido-4-imidazolecarboxamide (R04560, EC 2.1.2.3). Catalysed by phosphoribosylaminoimidazolecarboxamide formyltransferase / IMP cyclohydrolase: ATIC.
  (2S,3S)-3-Hydroxy-2-methylbutanoyl-CoA <=> 2-Methylacetoacetyl-CoA. (2S,3S)-3-Hydroxy-2-methylbutanoyl-CoA + NAD+ <=> 2-Methylacetoacetyl-CoA + NADH + H+ (R04203, EC 1.1.1.178, 1.1.1.35). Catalysed by 3-hydroxyacyl-CoA dehydrogenase: HADH; enoyl-CoA hydratase / 3-hydroxyacyl-CoA dehydrogenase / 3,2-trans-enoyl-CoA isomerase: EHHADH; 3-hydroxyacyl-CoA dehydrogenase / 3-hydroxy-2-methylbutyryl-CoA dehydrogenase: HSD17B10 (121922707).
  (2S,3S)-3-Hydroxy-2-methylbutanoyl-CoA <=> 2-Methylbut-2-enoyl-CoA. (2S,3S)-3-Hydroxy-2-methylbutanoyl-CoA <=> 2-Methylbut-2-enoyl-CoA + H2O (R04204, EC 4.2.1.17). Catalysed by enoyl-CoA hydratase: ECHS1; enoyl-CoA hydratase / 3-hydroxyacyl-CoA dehydrogenase / 3,2-trans-enoyl-CoA isomerase: EHHADH; enoyl-CoA hydratase / long-chain 3-hydroxyacyl-CoA dehydrogenase: HADHA.
  Lathosterol <=> 7-Dehydrocholesterol. Lathosterol + 2 Ferrocytochrome b5 + Oxygen + 2 H+ <=> 7-Dehydrocholesterol + 2 Ferricytochrome b5 + 2 H2O (R07215, EC 1.14.19.20). Catalysed by Delta7-sterol 5-desaturase: SC5D.
  1,7-Dimethylxanthine <=> 5-Acetylamino-6-formylamino-3-methyluracil (R07940, EC 2.3.1.5). Catalysed by arylamine N-acetyltransferase: 121937445.
  1,7-Dimethylxanthine <=> 1,7-Dimethyluric acid. 1,7-Dimethylxanthine + Oxygen + H2O <=> 1,7-Dimethyluric acid + Hydrogen peroxide (R07977, EC 1.17.3.2). Catalysed by xanthine dehydrogenase/oxidase: XDH (121924204).
  alpha-D-Glucose <=> alpha-D-Glucose 6-phosphate. alpha-D-Glucose + ADP <=> alpha-D-Glucose 6-phosphate + AMP (R09085, EC 2.7.1.147). Catalysed by ADP-dependent glucokinase: ADPGK.
  Very-long-chain (3R)-3-hydroxyacyl-CoA <=> Very-long-chain 3-oxoacyl-CoA. Very-long-chain (3R)-3-hydroxyacyl-CoA + NADP+ <=> Very-long-chain 3-oxoacyl-CoA + NADPH + H+ (R10826, EC 1.1.1.330). Catalysed by 17beta-estradiol 17-dehydrogenase / very-long-chain 3-oxoacyl-CoA reductase: 121915202, HSD17B12 (121927711).
  Very-long-chain (3R)-3-hydroxyacyl-CoA <=> Very-long-chain trans-2,3-dehydroacyl-CoA. Very-long-chain (3R)-3-hydroxyacyl-CoA <=> Very-long-chain trans-2,3-dehydroacyl-CoA + H2O (R10827, EC 4.2.1.134). Catalysed by very-long-chain (3R)-3-hydroxyacyl-CoA dehydratase: HACD4 (121923150), HACD2 (121931162), HACD3 (121933191), HACD1 (121934969).
  Very-long-chain trans-2,3-dehydroacyl-CoA <=> Very-long-chain acyl-CoA. Very-long-chain acyl-CoA + NADP+ <=> Very-long-chain trans-2,3-dehydroacyl-CoA + NADPH + H+ (R10828, EC 1.3.1.93). Catalysed by very-long-chain enoyl-CoA reductase: TECR (121921198), 121928617.
  UDP-glucose <=> D-Glucose 1-phosphate. UDP-glucose + H2O <=> UMP + D-Glucose 1-phosphate (R00287, EC 3.6.1.9). Catalysed by ectonucleotide pyrophosphatase/phosphodiesterase family member 1/3: ENPP1 (121920197), ENPP3 (121920206).
  UDP-glucose <=> D-Glucose 1-phosphate. UTP + D-Glucose 1-phosphate <=> Diphosphate + UDP-glucose (R00289, EC 2.7.7.9). Catalysed by UTP--glucose-1-phosphate uridylyltransferase: UGP2 (121919131).
  UDP-glucose <=> Amylose. UDP-glucose + Amylose <=> UDP + Amylose (R00292, EC 2.4.1.11). Catalysed by glycogen synthase: GYS2 (121931818), GYS1 (121934250); glycogenin: GYG1 (121926169), GYG2 (121926532).
  D-Fructose <=> D-Fructose 6-phosphate. ATP + D-Fructose <=> ADP + D-Fructose 6-phosphate (R00760, EC 2.7.1.1). Catalysed by hexokinase: HK3, 121925397, HKDC1, HK2.
  Sucrose <=> D-Fructose. Sucrose + H2O <=> D-Fructose + D-Glucose (R00801, EC 3.2.1.20). Catalysed by maltase-glucoamylase: SI (121927072); lysosomal alpha-glucosidase: 121914361, GAA (121922372); neutral alpha-glucosidase C: GANC (121917389).
  (S)-3-Methyl-2-oxopentanoic acid + Enzyme N6-(lipoyl)lysine <=> [Dihydrolipoyllysine-residue (2-methylpropanoyl)transferase] S-(2-methylbutanoyl)dihydrolipoyllysine + CO2 (R04225, EC 1.2.4.4). Catalysed by 2-oxoisovalerate dehydrogenase E1 component subunit alpha: 121917540, 121917591; 2-oxoisovalerate dehydrogenase E1 component subunit beta: 121917391, 121917489.
  Episterol + 2 Ferrocytochrome b5 + Oxygen + 2 H+ <=> 5,7,24(28)-Ergostatrienol + 2 Ferricytochrome b5 + 2 H2O (R07505). Catalysed by Delta7-sterol 5-desaturase: SC5D.
  Enzyme N6-(dihydrolipoyl)lysine + NAD+ <=> Enzyme N6-(lipoyl)lysine + NADH + H+ (R07618, EC 1.8.1.4). Catalysed by dihydrolipoyl dehydrogenase: DLD.

Other genes on the map
  PDHX (121934465): dihydrolipoamide dehydrogenase-binding protein of pyruvate dehydrogenase complex [K13997]
  BPNT2 (121935018): Golgi-resident adenosine 3',5'-bisphosphate 3'-phosphatase isoform X1 [K15759; EC 3.1.3.7]

This pathway is Biosynthesis of secondary metabolites - Sceloporus undulatus (fence lizard).
KEGG pathway sund01110

Modules complete in this genome
  C10-C20 isoprenoid biosynthesis, non-plant eukaryotes (M00367)
  C5 isoprenoid biosynthesis, mevalonate pathway (M00095)
  Heme biosynthesis, animals and fungi, glycine => heme (M00868)
